One subsystem of Methylococcus_capsulatus_Bath-GEM_v1.0 (mishakula-group/Dechloromonas_agitata_GSM), a genome-scale metabolic model of Methylococcus capsulatus str. Bath: 3 reactions and 5 genes.
The model file names no subsystems; reactions are grouped by the subsystem or pathway that their identifiers have in BiGG, VMH, KEGG or MetaCyc, so a group may be only a fragment of its pathway.

1. Allophanate hydrolase, EC 3.5.1.54
   Allophanate + H2O + 3 H(+) -> 2 CO(2) + 2 Ammonium  (cytosol)
   Genes: MCA_RS02375 and pxpB

2. Nitrite Reductase (NADPH), EC 1.7.1.4
   5 H(+) + 3 NADPH + nitrite -> 2 H2O + 3 NADP(+) + Ammonium  (cytosol)
   Genes: nirD or nirB

3. Nitrilase, EC 3.5.5.1
   2 H2O + indole-3-acetonitrile -> indole-3-acetate + Ammonium  (cytosol)
   Genes: MCA_RS01885

Genes: MCA_RS02375, pxpB, nirD, nirB, MCA_RS01885

Subsystem: Nitrogen metabolism